Generated by homology with MetaCyc database (JunGeng/Microbiota-D3): UDP-N-acetylmuramoyl-pentapeptide biosynthesis III (meso-diaminopimelate containing)
Organism: Alistipes shahii WAL 8301
3 reactions and 3 genes.

- phosphoenolpyruvate + UDP-N-acetyl-alpha-D-glucosamine → phosphate + UDP-N-acetyl-alpha-D-glucosamine-enolpyruvate in the system. UDP-N-acetylglucosamine 1-carboxyvinyltransferase;UDP-N-acetylglucosamine enolpyruvyl transferase (EC 2.5.1.7), encoded by murA.
- NADPH + H+ + UDP-N-acetyl-alpha-D-glucosamine-enolpyruvate → NADP+ + UDP-N-acetyl-alpha-D-muramate in the system. UDP-N-acetylenolpyruvylglucosamine reductase;UDP-N-acetylenolpyruvoylglucosamine reductase (EC 1.3.1.98), encoded by WP_118406098.1.
- ATP + L-alanine + UDP-N-acetyl-alpha-D-muramate → ADP + UDP-N-acetyl-alpha-D-muramoyl-L-alanine + H+ + phosphate in the system. UDP-N-acetylmuramatemdashL-alanine ligase;UDP-N-acetylmuramate--L-alanine ligase;UDP-N-acetylmuramoyl--L-alanine ligase (EC 6.3.2.8), encoded by murC.

Genes: WP_118406098.1, murA, murC